Heme Biosynthesis in Saccharomyces cerevisiae S288C
Subsystem of Results_151015_negative_control_0.25_iMM904_NADcorrected_1127_FTHFLm_g_m_n_c (tlawrence3/Tasmanian-Devil), a genome-scale metabolic model of Saccharomyces cerevisiae S288C. It holds 3 reactions and 2 genes.
The model file names no subsystems; reactions are grouped by the subsystem or pathway that their identifiers have in BiGG, VMH, KEGG or MetaCyc, so a group may be only a fragment of its pathway.

1. Protoporphyrinogen IX mitochondrial transport
   Protoporphyrinogen_IX [cytosol] ⇌ Protoporphyrinogen_IX [mitochondrion]

2. Protoporphyrinogen oxidase  mitochondrial, EC 1.3.3.4
   2 Protoporphyrinogen_IX → 2 Protoporphyrin  (mitochondrion)
   Genes: HEM14

3. Ferrochelatase  mitochondrial, EC 4.99.1.1
   Protoporphyrin → Protoheme  (mitochondrion)
   Genes: HEM15

Genes: HEM15, HEM14